Gut microbiome atlas model msp_0468: Ubiquinone and other terpenoid-quinone biosynthesis
Organism: Firmicutes bacterium CAG:41 / [Clostridium] sp. 2789STDY5834935 & sp. 2789STDY5608853 (metagenomic species pangenome msp_0468)
10 reactions.
The model file names no subsystems; reactions are grouped by the subsystem or pathway that their identifiers have in BiGG, VMH, KEGG or MetaCyc, so a group may be only a fragment of its pathway.

1. L-Tyrosine:2-oxoglutarate aminotransferase (rxn00527), EC 2.6.1.1, 2.6.1.1, 2.6.1.9, 2.6.1.5, 2.6.1.57, 2.6.1.9
   2-Oxoglutarate + L-Tyrosine <-> L-Glutamate + p-hydroxyphenylpyruvate  (cytosol)

2. 2-octaprenyl-6-hydroxyphenol methylase (rxn03395), EC 2.1.1.64
   S-Adenosyl-L-methionine + 2-Octaprenyl-6-hydroxyphenol -> S-Adenosyl-homocysteine + H+ + 2-Octaprenyl-6-methoxyphenol  (cytosol)

3. 3-demethylubiquinone-9 3-o-methyltransferase (rxn11946), EC 2.1.1.64
   S-Adenosyl-L-methionine + 2-Octaprenyl-3-methyl-5-hydroxy-6-methoxy-1,4-benzoquinone <-> S-Adenosyl-homocysteine + Ubiquinone-8  (cytosol)

4. S-adenosyl-L-methionine:3-polyprenylcatechol 1-O-methyltransferase (rxn14029), EC 2.1.1.-
   S-Adenosyl-L-methionine + 3-Polyprenylcatechol <-> S-Adenosyl-homocysteine + 2-Polyprenyl-6-methoxyphenol  (cytosol)

5. rxn03397, EC 2.1.1.-
   S-Adenosyl-L-methionine + 2-Octaprenyl-6-methoxy-1,4-benzoquinone -> S-Adenosyl-homocysteine + H+ + 2-Octaprenyl-3-methyl-6-methoxy-1,4-benzoquinone  (cytosol)

6. rxn04674, EC 2.1.1.-
   S-Adenosyl-L-methionine + Demethylphylloquinone -> S-Adenosyl-homocysteine + H+ + Vitamin K1  (cytosol)

7. S-adenosyl-L-methionine:gamma-tocopherol 5-O-methyltransferase (rxn05004), EC 2.1.1.95
   S-Adenosyl-L-methionine + gamma-Tocopherol -> S-Adenosyl-homocysteine + H+ + Vitamin E  (cytosol)

8. s-adenosylmethione:2-demethylmenaquinol methyltransferase (rxn06831), EC 2.1.1.-
   S-Adenosyl-L-methionine + H+ + 2dmmq7 -> S-Adenosyl-homocysteine + mql7  (cytosol)

9. rxn07335, EC 2.1.1.95
   S-Adenosyl-L-methionine + delta-Tocopherol -> S-Adenosyl-homocysteine + H+ + beta-Tocopherol  (cytosol)

10. 2-succinyl-5-enolpyruvyl-6-hydroxy-3-cyclohexene-1-carboxylate (rxn11702), EC 2.2.1.9
   2-Oxoglutarate + H+ + Isochorismate -> CO2 + 2-Succinyl-5-enolpyruvyl-6-hydroxy-3-cyclohexene-1-carboxylate  (cytosol)